Transport in Fusobacterium animalis
Subsystem of 76859.52 (emmamglass/Bacterial_Pathogens_GENRE_Database), a genome-scale metabolic model of Fusobacterium animalis. It holds 40 reactions.
The model file names no subsystems; reactions are grouped by the subsystem or pathway that their identifiers have in BiGG, VMH, KEGG or MetaCyc, so a group may be only a fragment of its pathway.

1. Manganese oxide reductase (rxn13724_c)
   2 H+ [extracellular] + methymenaquinol 7 [extracellular] + Manganese(IV) oxide [extracellular] ⇌ methylmenaquinone 7 [cytosol] + 2 H2O [cytosol] + Mn2+ [cytosol]

2. manganese transport in via proton symport (rxn05618_c), EC 2.A.55.-.-
   Mn2+ [extracellular] + H+ [extracellular] ⇌ Mn2+ [cytosol] + H+ [cytosol]

3. Sulfite Reductase (methylmenaquinone) (rxn13746_c)
   Sulfite [extracellular] + 3 methymenaquinol 7 [extracellular] ⇌ 3 H2O [cytosol] + H2S [cytosol] + 3 methylmenaquinone 7 [cytosol]

4. Sulfite Reductase (menaquinone) (rxn13745_c)
   Sulfite [extracellular] + H+ [extracellular] + 3 mql7 [extracellular] ⇌ 3 H2O [cytosol] + H+ [cytosol] + H2S [cytosol] + 3 Menaquinone 7 [cytosol]

5. Tetrathionate Reductase (rxn13751_c)
   Tetrathionate [extracellular] + mql7 [extracellular] + 2 H+ [extracellular] ⇌ Menaquinone 7 [cytosol] + 2 H+ [cytosol] + 2 H2S2O3 [cytosol]

6. Tetrathionate Reductase (rxn30534_c)
   Tetrathionate [extracellular] + Ubiquinol-8 [extracellular] ⇌ 2 H2S2O3 [cytosol] + Ubiquinone-8 [cytosol]

7. Tetrathionate Reductase (rxn13752_c)
   Tetrathionate [extracellular] + methymenaquinol 7 [extracellular] ⇌ 2 H2S2O3 [cytosol] + methylmenaquinone 7 [cytosol]

8. Fe (III) Reductase (methylmenaquinone 7: 2H per 2 e-) (rxn13703_c)
   2 fe3 [extracellular] + methymenaquinol 7 [extracellular] ⇌ 2 H+ [cytosol] + 2 Fe2+ [cytosol] + methylmenaquinone 7 [cytosol]

9. Co(III) Reductase: S. oneidensis (rxn13678_c)
   2 Co3+ [extracellular] + mql7 [extracellular] ⇌ 2 H+ [cytosol] + 2 Co2+ [cytosol] + Menaquinone 7 [cytosol]

10. cobalt (Co+2) transport out via proton antiport (periplasm) (rxn08240_c)
   H+ [extracellular] + Co2+ [extracellular] ⇌ H+ [cytosol] + Co2+ [cytosol]

11. - (rxn33815_c)
   CoproporphyrinogenIII [extracellular] ⇌ CoproporphyrinogenIII [cytosol]

12. electrogenic potassium:proton antiport (rxn41398_c)
   2 H+ [extracellular] + K+ [extracellular] ⇌ 2 H+ [cytosol] + K+ [cytosol]

13. Squalene-2,3-epoxide endoplamic reticular transport (rxn09640_c)
   Squalene 2,3-oxide [extracellular] ⇌ Squalene 2,3-oxide [cytosol]

14. cytochrome-c reductase (ubiquinol8: 4 protons translocated) (rxn13689_c), EC 1.10.2.2
   2 Cytochrome c3+ [extracellular] + Ubiquinol-8 [extracellular] + 2 H+ [extracellular] ⇌ 4 H+ [cytosol] + 2 Cytochrome c2+ [cytosol] + Ubiquinone-8 [cytosol]

15. Sulfite dehydrogenase (rxn39092_c), EC 1.8.2.1
   H2O [extracellular] + Sulfite [extracellular] + 2 Cytochrome c3+ [extracellular] ⇌ Sulfate [cytosol] + 3 H+ [cytosol] + 2 Cytochrome c2+ [cytosol]

16. Transport of dethiobiotin, mitochondrial (rxn13121_c)
   Dethiobiotin [extracellular] ⇌ Dethiobiotin [cytosol]

17. sulfite transport via diffusion (extracellular to periplasm) (rxn09260_c)
   Sulfite [extracellular] ⇌ Sulfite [cytosol]

18. magnesium (Mg+2) transport in/out via proton antiport (periplasm) (rxn08921_c)
   Mg [extracellular] + 2 H+ [extracellular] ⇌ 2 H+ [cytosol] + Mg [cytosol]

19. calcium transport in/out via proton antiporter (rxn05514_c), EC 2.A.19.-.-
   Ca2+ [extracellular] + H+ [extracellular] ⇌ Ca2+ [cytosol] + H+ [cytosol]

20. Mitochondrial thiamine pyrophosphate carrier 1 (rxn13096_c)
   TPP [extracellular] ⇌ TPP [cytosol]

21. Cotransport of L-cysteine and H+ (rxn47074_c)
   2 H+ [extracellular] + 2 L-Cysteine [extracellular] ⇌ 2 H+ [cytosol] + 2 L-Cysteine [cytosol]

22. Cotransport of L-histidine and H+ (rxn44825_c)
   2 H+ [extracellular] + 2 L-Histidine [extracellular] ⇌ 2 H+ [cytosol] + 2 L-Histidine [cytosol]

23. L-threonine  via sodium symport (periplasm) (rxn09306_c)
   L-Threonine [extracellular] + Na+ [extracellular] ⇌ L-Threonine [cytosol] + Na+ [cytosol]

24. Cotransport of L-glycine and H+ (rxn42058_c)
   2 Glycine [extracellular] + 2 H+ [extracellular] ⇌ 2 Glycine [cytosol] + 2 H+ [cytosol]

25. L-Valine Transport In Via Sodium Symport (rxn05242_c)
   L-Valine [extracellular] + Na+ [extracellular] ⇌ L-Valine [cytosol] + Na+ [cytosol]

26. Trans-Rxnbwi-115637.Ce.Maizeexp.Trp_Trp (rxn05663_c), EC 2.A.3.1.-
   L-Tryptophan [extracellular] + H+ [extracellular] ⇌ L-Tryptophan [cytosol] + H+ [cytosol]

27. sodium independent glutamine/arginine exchange (rxn27379_c)
   L-Arginine [extracellular] + L-Glutamine [extracellular] ⇌ L-Arginine [cytosol] + L-Glutamine [cytosol]

28. Asparagine/Na+ symporter (rxn34491_c)
   L-Asparagine [extracellular] + Na+ [extracellular] ⇌ L-Asparagine [cytosol] + Na+ [cytosol]

29. - (rxn32502_c)
   L-Glutamate [extracellular] + L-Proline [extracellular] ⇌ L-Glutamate [cytosol] + L-Proline [cytosol]

30. L-asparate transport via proton symport (3 H) (rxn10155_c)
   L-Aspartate [extracellular] + 3 H+ [extracellular] ⇌ L-Aspartate [cytosol] + 3 H+ [cytosol]

31. L-Isoleucine Transport In Via Sodium Symport (rxn05241_c)
   L-Isoleucine [extracellular] + Na+ [extracellular] ⇌ L-Isoleucine [cytosol] + Na+ [cytosol]

32. Chloride/Proton Antiport (rxn08233_c)
   2 Cl- [extracellular] + H+ [extracellular] ⇌ H+ [cytosol] + 2 Cl- [cytosol]

33. Nitrogen exchange, diffusion (rxn10577_c)
   N2 [extracellular] ⇌ N2 [cytosol]

34. Cotransport of L-phenylalanine and H+ (rxn40745_c)
   2 L-Phenylalanine [extracellular] + 2 H+ [extracellular] ⇌ 2 L-Phenylalanine [cytosol] + 2 H+ [cytosol]

35. Cotransport of L-methionine and H+ (rxn47471_c)
   2 L-Methionine [extracellular] + 2 H+ [extracellular] ⇌ 2 L-Methionine [cytosol] + 2 H+ [cytosol]

36. Trans-Rxnbwi-115637.Ce.Maizeexp.Tyr_Tyr (rxn05301_c), EC 2.A.3.1.-
   L-Tyrosine [extracellular] + H+ [extracellular] ⇌ H+ [cytosol] + L-Tyrosine [cytosol]

37. Cotransport of L-serine and H+ (rxn42988_c)
   2 L-Serine [extracellular] + 2 H+ [extracellular] ⇌ 2 L-Serine [cytosol] + 2 H+ [cytosol]

38. L-lysine transport via diffusion (extracellular to periplasm) (rxn08856_c)
   L-Lysine [extracellular] ⇌ L-Lysine [cytosol]

39. Cotransport of L-alanine and H+ (rxn47859_c)
   2 L-Alanine [extracellular] + 2 H+ [extracellular] ⇌ 2 L-Alanine [cytosol] + 2 H+ [cytosol]

40. Cotransport of L-leucine and H+ (rxn46214_c)
   2 H+ [extracellular] + 2 L-Leucine [extracellular] ⇌ 2 H+ [cytosol] + 2 L-Leucine [cytosol]